Pathway: Biosynthesis of secondary metabolites - Burkholderia cepacia ATCC 25416 (part 3 of 3)
KEGG pathway bcep01110
Organism: Burkholderia cepacia ATCC 25416 (Prokaryotes > Bacteria > Betaproteobacteria > Burkholderia)
The steps and any description are KEGG's general ones. This genome's genes are matched to them by orthology.

Further reactions
* Phosphatidyl-N-methylethanolamine <=> Phosphatidyl-N-dimethylethanolamine. S-Adenosyl-L-methionine + Phosphatidyl-N-methylethanolamine <=> S-Adenosyl-L-homocysteine + Phosphatidyl-N-dimethylethanolamine (R03424, EC 2.1.1.71). Catalysed by phosphatidylethanolamine/phosphatidyl-N-methylethanolamine N-methyltransferase: APZ15_26410.
* Phosphatidyl-N-dimethylethanolamine <=> Phosphatidylcholine. S-Adenosyl-L-methionine + Phosphatidyl-N-dimethylethanolamine <=> S-Adenosyl-L-homocysteine + Phosphatidylcholine (R01320, EC 2.1.1.71). Catalysed by phosphatidylethanolamine/phosphatidyl-N-methylethanolamine N-methyltransferase: APZ15_26410.
* ADP <=> ATP. ATP + NDP <=> ADP + Nucleoside triphosphate (R00331, EC 2.7.4.6). Catalysed by nucleoside-diphosphate kinase: APZ15_14030.
* L-Glutamate 5-semialdehyde <=> L-Glutamyl 5-phosphate. L-Glutamate 5-semialdehyde + Orthophosphate + NADP+ <=> L-Glutamyl 5-phosphate + NADPH + H+ (R03313, EC 1.2.1.41). Catalysed by glutamate-5-semialdehyde dehydrogenase: APZ15_06860.
* N-Acetyl-L-glutamate 5-semialdehyde <=> N-Acetyl-L-glutamate 5-phosphate. N-Acetyl-L-glutamate 5-semialdehyde + Orthophosphate + NADP+ <=> N-Acetyl-L-glutamate 5-phosphate + NADPH + H+ (R03443, EC 1.2.1.38). Catalysed by N-acetyl-gamma-glutamyl-phosphate reductase: APZ15_05125, APZ15_24910.
* S-Adenosylmethioninamine + Putrescine <=> Spermidine. S-Adenosylmethioninamine + Putrescine <=> 5'-Methylthioadenosine + Spermidine (R01920, EC 2.5.1.16). Catalysed by spermidine synthase: APZ15_06750, APZ15_28490, APZ15_36275.
* L-Ornithine <=> L-Proline. L-Ornithine <=> L-Proline + Ammonia (R00671, EC 4.3.1.12). Catalysed by ornithine cyclodeaminase: APZ15_21430.
* sn-Glycerol 3-phosphate <=> Glycerone phosphate. sn-Glycerol 3-phosphate + NAD+ <=> Glycerone phosphate + NADH + H+ (R00842, EC 1.1.1.94). Catalysed by glycerol-3-phosphate dehydrogenase (NAD(P)+): APZ15_02145.
* sn-Glycerol 3-phosphate <=> Glycerone phosphate. sn-Glycerol 3-phosphate + NADP+ <=> Glycerone phosphate + NADPH + H+ (R00844, EC 1.1.1.94). Catalysed by glycerol-3-phosphate dehydrogenase (NAD(P)+): APZ15_02145.
* sn-Glycerol 3-phosphate <=> Glycerone phosphate. sn-Glycerol 3-phosphate + FAD <=> Glycerone phosphate + FADH2 (R00848, EC 1.1.5.3). Catalysed by glycerol-3-phosphate dehydrogenase: APZ15_01285, APZ15_19195; glycerol-3-phosphate dehydrogenase subunit C: APZ15_20180.
* sn-Glycerol 3-phosphate <=> 1-Acyl-sn-glycerol 3-phosphate. Acyl phosphate + sn-Glycerol 3-phosphate <=> 1-Acyl-sn-glycerol 3-phosphate + Orthophosphate (R12241, EC 2.3.1.275). Catalysed by acyl phosphate:glycerol-3-phosphate acyltransferase: APZ15_00695.
* D-Ribulose 5-phosphate <=> D-Xylulose 5-phosphate (R01529, EC 5.1.3.1). Catalysed by ribulose-phosphate 3-epimerase: APZ15_06235.
* 2-Polyprenyl-6-methoxyphenol <=> 2-Polyprenyl-6-methoxy-1,4-benzoquinone. 2-Polyprenyl-6-methoxyphenol + Oxygen <=> 2-Polyprenyl-6-methoxy-1,4-benzoquinone + H2O (R08773, EC 1.14.13.-). Catalysed by 2-octaprenyl-6-methoxyphenol hydroxylase: APZ15_07045.
* 2-Polyprenyl-6-methoxy-1,4-benzoquinone <=> 2-Polyprenyl-3-methyl-6-methoxy-1,4-benzoquinone. 2-Polyprenyl-6-methoxy-1,4-benzoquinone + S-Adenosyl-L-methionine <=> 2-Polyprenyl-3-methyl-6-methoxy-1,4-benzoquinone + S-Adenosyl-L-homocysteine (R08774). Catalysed by demethylmenaquinone methyltransferase / 2-methoxy-6-polyprenyl-1,4-benzoquinol methylase: APZ15_01520.
* 2-Polyprenyl-3-methyl-6-methoxy-1,4-benzoquinone <=> 2-Polyprenyl-3-methyl-5-hydroxy-6-methoxy-1,4-benzoquinone. 2-Polyprenyl-3-methyl-6-methoxy-1,4-benzoquinone + Reduced acceptor + Oxygen <=> 2-Polyprenyl-3-methyl-5-hydroxy-6-methoxy-1,4-benzoquinone + Acceptor + H2O (R08775, EC 1.14.13.-). Catalysed by 3-demethoxyubiquinol 3-hydroxylase: APZ15_06320.
* D-Fructose 1,6-bisphosphate <=> Glycerone phosphate + D-Glyceraldehyde 3-phosphate (R01068, EC 4.1.2.13). Catalysed by fructose-bisphosphate aldolase, class II: APZ15_01030.
* D-Glyceraldehyde 3-phosphate <=> Glycerone phosphate (R01015, EC 5.3.1.1). Catalysed by triosephosphate isomerase (TIM): APZ15_16595.
* D-Glyceraldehyde 3-phosphate <=> 3-Phospho-D-glyceroyl phosphate. D-Glyceraldehyde 3-phosphate + Orthophosphate + NAD+ <=> 3-Phospho-D-glyceroyl phosphate + NADH + H+ (R01061, EC 1.2.1.12). Catalysed by glyceraldehyde 3-phosphate dehydrogenase (phosphorylating): gapA (APZ15_06760).
* D-Glyceraldehyde 3-phosphate + D-Fructose 6-phosphate <=> D-Erythrose 4-phosphate + D-Xylulose 5-phosphate. D-Fructose 6-phosphate + D-Glyceraldehyde 3-phosphate <=> D-Erythrose 4-phosphate + D-Xylulose 5-phosphate (R01067, EC 2.2.1.1). Catalysed by transketolase: APZ15_06755, APZ15_34215, APZ15_34220, APZ15_35695.
* D-Glyceraldehyde 3-phosphate + Sedoheptulose 7-phosphate <=> D-Xylulose 5-phosphate + D-Ribose 5-phosphate. Sedoheptulose 7-phosphate + D-Glyceraldehyde 3-phosphate <=> D-Ribose 5-phosphate + D-Xylulose 5-phosphate (R01641, EC 2.2.1.1). Catalysed by transketolase: APZ15_06755, APZ15_34215, APZ15_34220, APZ15_35695.
* D-Ribose 5-phosphate <=> 5-Phospho-alpha-D-ribose 1-diphosphate. ATP + D-Ribose 5-phosphate <=> AMP + 5-Phospho-alpha-D-ribose 1-diphosphate (R01049, EC 2.7.6.1). Catalysed by ribose-phosphate pyrophosphokinase: APZ15_01880.
* D-Ribose 5-phosphate <=> D-Ribulose 5-phosphate (R01056, EC 5.3.1.6). Catalysed by ribose 5-phosphate isomerase A: APZ15_11605.
* D-Glyceraldehyde 3-phosphate + Sedoheptulose 7-phosphate <=> D-Erythrose 4-phosphate + D-Fructose 6-phosphate. Sedoheptulose 7-phosphate + D-Glyceraldehyde 3-phosphate <=> D-Erythrose 4-phosphate + D-Fructose 6-phosphate (R08575, EC 2.2.1.2). Catalysed by transaldolase: APZ15_17030.
* D-Fructose 6-phosphate <=> D-Fructose 1,6-bisphosphate. D-Fructose 1,6-bisphosphate + H2O <=> D-Fructose 6-phosphate + Orthophosphate (R00762, EC 3.1.3.11). Catalysed by fructose-1,6-bisphosphatase I: APZ15_08770.
* L-2-Aminoadipate <=> 2-Oxoadipate. L-2-Aminoadipate + 2-Oxoglutarate <=> 2-Oxoadipate + L-Glutamate (R01939, EC 2.6.1.39). Catalysed by 2-aminoadipate transaminase: APZ15_17105, APZ15_21905.
* 2-Oxoadipate <=> Glutaryl-CoA. 2-Oxoadipate + CoA + NAD+ <=> Glutaryl-CoA + CO2 + NADH + H+ (R01933, EC 1.2.1.-). Catalysed by dihydrolipoyl dehydrogenase: APZ15_09900, APZ15_11385, APZ15_15915, APZ15_37905; 2-oxoglutarate dehydrogenase E2 component (dihydrolipoamide succinyltransferase): APZ15_11380.
* Glutaryl-CoA <=> Crotonoyl-CoA. Glutaryl-CoA + Electron-transferring flavoprotein <=> Crotonoyl-CoA + Reduced electron-transferring flavoprotein + CO2 (R02488, EC 1.3.8.6). Catalysed by glutaryl-CoA dehydrogenase: APZ15_07705.
* Indole <=> L-Tryptophan. L-Serine + Indole <=> L-Tryptophan + H2O (R00674, EC 4.2.1.20). Catalysed by tryptophan synthase alpha chain: APZ15_19455; tryptophan synthase beta chain: APZ15_19465.
* S-Adenosyl-L-methionine <=> S-Adenosylmethioninamine. S-Adenosyl-L-methionine + H+ <=> S-Adenosylmethioninamine + CO2 (R00178, EC 4.1.1.50). Catalysed by S-adenosylmethionine decarboxylase: APZ15_28510.
* Urea <=> Urea-1-carboxylate. ATP + Urea + HCO3- <=> ADP + Orthophosphate + Urea-1-carboxylate (R00774, EC 6.3.4.6). Catalysed by urea/guanidine carboxylase: APZ15_35555.
* Urea-1-carboxylate <=> CO2. Urea-1-carboxylate + H2O <=> 2 CO2 + 2 Ammonia (R00005, EC 3.5.1.54). Catalysed by allophanate hydrolase: APZ15_35560.
* L-Arginine <=> Agmatine. L-Arginine <=> Agmatine + CO2 (R00566, EC 4.1.1.19). Catalysed by arginine decarboxylase: APZ15_17455, APZ15_28370.
* Agmatine <=> Putrescine. Agmatine + H2O <=> Putrescine + Urea (R01157, EC 3.5.3.11). Catalysed by agmatinase: APZ15_09915, APZ15_29670.
* Agmatine <=> N-Carbamoylputrescine. Agmatine + H2O <=> N-Carbamoylputrescine + Ammonia (R01416, EC 3.5.3.12). Catalysed by agmatine deiminase: APZ15_12635, APZ15_12650.
* Prephenate <=> 3-(4-Hydroxyphenyl)pyruvate. Prephenate + NAD+ <=> 3-(4-Hydroxyphenyl)pyruvate + CO2 + NADH + H+ (R01728, EC 1.3.1.12). Catalysed by prephenate dehydrogenase: APZ15_08920.
* Isocitrate <=> Oxalosuccinate. Isocitrate + NADP+ <=> Oxalosuccinate + NADPH + H+ (R01899, EC 1.1.1.42). Catalysed by isocitrate dehydrogenase: APZ15_00530, APZ15_00535.
* Oxalosuccinate <=> 2-Oxoglutarate. Oxalosuccinate <=> 2-Oxoglutarate + CO2 (R00268, EC 1.1.1.42). Catalysed by isocitrate dehydrogenase: APZ15_00530, APZ15_00535.
* (S)-Malate <=> Oxaloacetate. (S)-Malate + Quinone <=> Oxaloacetate + Hydroquinone (R00361, EC 1.1.5.4). Catalysed by malate dehydrogenase (quinone): APZ15_25910.
* (S)-Malate <=> Fumarate. (S)-Malate <=> Fumarate + H2O (R01082, EC 4.2.1.2). Catalysed by fumarate hydratase, class I: APZ15_16290; fumarate hydratase, class II: APZ15_09150.
* D-Glucose 1-phosphate <=> alpha-D-Glucose 6-phosphate (R00959, EC 5.4.2.2). Catalysed by phosphomannomutase / phosphoglucomutase: APZ15_08165.
* alpha-D-Glucose 6-phosphate <=> beta-D-Glucose 6-phosphate (R02739, EC 5.3.1.9). Catalysed by glucose-6-phosphate isomerase: APZ15_14530.
* beta-D-Glucose 6-phosphate <=> D-Glucono-1,5-lactone 6-phosphate. beta-D-Glucose 6-phosphate + NADP+ <=> D-Glucono-1,5-lactone 6-phosphate + NADPH + H+ (R02736, EC 1.1.1.363, 1.1.1.49). Catalysed by glucose-6-phosphate 1-dehydrogenase: APZ15_08500, APZ15_23515.
* D-Glucono-1,5-lactone 6-phosphate <=> 6-Phospho-D-gluconate. D-Glucono-1,5-lactone 6-phosphate + H2O <=> 6-Phospho-D-gluconate (R02035, EC 3.1.1.31). Catalysed by 6-phosphogluconolactonase: APZ15_08495; 6-phosphogluconolactonase: APZ15_16195, APZ15_16965, APZ15_38190.
* 6-Phospho-D-gluconate <=> D-Ribulose 5-phosphate. 6-Phospho-D-gluconate + NADP+ <=> D-Ribulose 5-phosphate + CO2 + NADPH + H+ (R01528, EC 1.1.1.44). Catalysed by 6-phosphogluconate dehydrogenase: APZ15_19745.
* 6-Phospho-D-gluconate <=> D-Ribulose 5-phosphate. 6-Phospho-D-gluconate + NAD+ <=> D-Ribulose 5-phosphate + CO2 + NADH + H+ (R10221, EC 1.1.1.343). Catalysed by 6-phosphogluconate dehydrogenase: APZ15_19745.
* beta-D-Glucose 6-phosphate <=> D-Glucono-1,5-lactone 6-phosphate. beta-D-Glucose 6-phosphate + NAD+ <=> D-Glucono-1,5-lactone 6-phosphate + NADH + H+ (R10907, EC 1.1.1.363). Catalysed by glucose-6-phosphate 1-dehydrogenase: APZ15_08500, APZ15_23515.
* alpha-D-Glucose 6-phosphate <=> beta-D-Fructose 6-phosphate (R02740, EC 5.3.1.9). Catalysed by glucose-6-phosphate isomerase: APZ15_14530.
* alpha-D-Glucose 6-phosphate <=> D-Fructose 6-phosphate (R13199, EC 5.3.1.9). Catalysed by glucose-6-phosphate isomerase: APZ15_14530.
* D-Glucose 1-phosphate <=> D-Glucose 6-phosphate (R08639, EC 5.4.2.2). Catalysed by phosphomannomutase / phosphoglucomutase: APZ15_08165.
* D-Glucose 6-phosphate <=> D-Glucose. ATP + D-Glucose <=> ADP + D-Glucose 6-phosphate (R00299, EC 2.7.1.2). Catalysed by glucokinase: APZ15_08490.
* D-Glucose <=> D-Glucono-1,5-lactone. D-Glucose + Quinone <=> D-Glucono-1,5-lactone + Hydroquinone (R00305, EC 1.1.5.9). Catalysed by glucose dehydrogenase: APZ15_30355.
* D-Glucono-1,5-lactone <=> D-Gluconic acid. D-Glucono-1,5-lactone + H2O <=> D-Gluconic acid (R01519, EC 3.1.1.17). Catalysed by gluconolactonase: APZ15_23485.
* D-Gluconic acid <=> 6-Phospho-D-gluconate. ATP + D-Gluconic acid <=> ADP + 6-Phospho-D-gluconate (R01737, EC 2.7.1.12). Catalysed by gluconokinase: APZ15_06890.
* D-Glucose 6-phosphate <=> D-Fructose 6-phosphate (R00771, EC 5.3.1.9). Catalysed by glucose-6-phosphate isomerase: APZ15_14530.
* 1D-myo-Inositol 3-phosphate <=> myo-Inositol. 1D-myo-Inositol 3-phosphate + H2O <=> myo-Inositol + Orthophosphate (R01187, EC 3.1.3.25). Catalysed by myo-inositol-1(or 4)-monophosphatase: APZ15_15425.
* myo-Inositol <=> 2,4,6/3,5-Pentahydroxycyclohexanone. myo-Inositol + NAD+ <=> 2,4,6/3,5-Pentahydroxycyclohexanone + NADH + H+ (R01183, EC 1.1.1.18). Catalysed by myo-inositol 2-dehydrogenase / D-chiro-inositol 1-dehydrogenase: APZ15_10975.
* Starch <=> D-Glucose 1-phosphate. Starch + Orthophosphate <=> Amylose + D-Glucose 1-phosphate (R02111, EC 2.4.1.1). Catalysed by 4-alpha-glucanotransferase: APZ15_36470.
* Starch <=> Maltose + Dextrin. Starch <=> Dextrin + Maltose (R02112, EC 3.2.1.1). Catalysed by maltose alpha-D-glucosyltransferase / alpha-amylase: APZ15_36450.
* Maltodextrin <=> Maltose. Maltodextrin + H2O <=> Maltose (R11262, EC 3.2.1.1). Catalysed by maltose alpha-D-glucosyltransferase / alpha-amylase: APZ15_36450.
* alpha,alpha-Trehalose <=> D-Glucose. alpha,alpha-Trehalose + H2O <=> 2 D-Glucose (R00010, EC 3.2.1.28). Catalysed by alpha,alpha-trehalase: treA (APZ15_28630).
* L-Homoserine <=> O-Succinyl-L-homoserine. Succinyl-CoA + L-Homoserine <=> CoA + O-Succinyl-L-homoserine (R01777, EC 2.3.1.46). Catalysed by homoserine O-acetyltransferase/O-succinyltransferase: metX (APZ15_03410).
* Succinate <=> Succinyl-CoA. ATP + Succinate + CoA <=> ADP + Orthophosphate + Succinyl-CoA (R00405, EC 6.2.1.5). Catalysed by succinyl-CoA synthetase alpha subunit: APZ15_01120; succinyl-CoA synthetase beta subunit: sucC (APZ15_01125).
* Succinate <=> Fumarate. Quinone + Succinate <=> Hydroquinone + Fumarate (R02164, EC 1.3.5.1). Catalysed by succinate dehydrogenase flavoprotein subunit: APZ15_19605; succinate dehydrogenase iron-sulfur subunit: sdhB (APZ15_19600); succinate dehydrogenase cytochrome b subunit: APZ15_19615; succinate dehydrogenase membrane anchor subunit: APZ15_19610.
* Succinate <=> Succinyl-CoA. Succinyl-CoA + Acetate <=> Acetyl-CoA + Succinate (R10343, EC 2.8.3.18). Catalysed by succinyl-CoA:acetate CoA-transferase: APZ15_18425.
* L-Threonine <=> Glycine. L-Threonine <=> Glycine + Acetaldehyde (R00751, EC 4.1.2.48). Catalysed by threonine aldolase: APZ15_23845.
* L-Threonine <=> 2-Oxobutanoate. L-Threonine <=> 2-Oxobutanoate + Ammonia (R00996, EC 4.3.1.19). Catalysed by threonine dehydratase: APZ15_01540, APZ15_14695, APZ15_38315; L-serine/L-threonine ammonia-lyase: APZ15_09995.
* Fe-coproporphyrin III <=> Coproporphyrin III. Fe-coproporphyrin III + 2 H+ <=> Coproporphyrin III + Fe2+ (R11329, EC 4.99.1.9). Catalysed by protoporphyrin/coproporphyrin ferrochelatase: APZ15_07315.
* Aminofructose 6-phosphate <=> Iminoerythrose 4-phosphate. Aminofructose 6-phosphate + D-Ribose 5-phosphate <=> Iminoerythrose 4-phosphate + Sedoheptulose 7-phosphate (R06590, EC 2.2.1.1). Catalysed by transketolase: APZ15_06755, APZ15_34215, APZ15_34220, APZ15_35695.
* AMP <=> ADP. ATP + AMP <=> 2 ADP (R00127, EC 2.7.4.3). Catalysed by adenylate kinase: APZ15_00650.
* IMP <=> 1-(5'-Phosphoribosyl)-5-formamido-4-imidazolecarboxamide. IMP + H2O <=> 1-(5'-Phosphoribosyl)-5-formamido-4-imidazolecarboxamide (R01127, EC 3.5.4.10). Catalysed by phosphoribosylaminoimidazolecarboxamide formyltransferase / IMP cyclohydrolase: purH (APZ15_07030).
* IMP <=> Xanthosine 5'-phosphate. IMP + NAD+ + H2O <=> Xanthosine 5'-phosphate + NADH + H+ (R01130, EC 1.1.1.205). Catalysed by IMP dehydrogenase: APZ15_14925.
* Xanthosine 5'-phosphate <=> Xanthine. Xanthosine 5'-phosphate + Diphosphate <=> Xanthine + 5-Phospho-alpha-D-ribose 1-diphosphate (R02142, EC 2.4.2.8). Catalysed by hypoxanthine phosphoribosyltransferase: APZ15_06515.
* Xanthosine 5'-phosphate <=> Xanthosine. Xanthosine 5'-phosphate + H2O <=> Xanthosine + Orthophosphate (R02719, EC 3.1.3.5). Catalysed by 5'-nucleotidase: APZ15_27100; 5'/3'-nucleotidase: APZ15_14070, APZ15_26100.
* Xanthosine <=> Xanthine. Xanthosine + Orthophosphate <=> Xanthine + alpha-D-Ribose 1-phosphate (R02297, EC 2.4.2.1). Catalysed by purine/pyrimidine-nucleoside phosphorylase: APZ15_30395.
* L-Asparagine <=> L-Aspartate. L-Asparagine + H2O <=> L-Aspartate + Ammonia (R00485, EC 3.5.1.1). Catalysed by L-asparaginase: APZ15_14360; L-asparaginase / beta-aspartyl-peptidase: APZ15_18225.
* Sulfate <=> Adenylyl sulfate. ATP + Sulfate <=> Diphosphate + Adenylyl sulfate (R00529, EC 2.7.7.4). Catalysed by bifunctional enzyme CysN/CysC: APZ15_16180; sulfate adenylyltransferase subunit 1: APZ15_00190; sulfate adenylyltransferase subunit 2: APZ15_00195, APZ15_16175.
* L-Asparagine <=> L-Aspartate. ATP + L-Aspartate + L-Glutamine + H2O <=> AMP + Diphosphate + L-Asparagine + L-Glutamate (R00578, EC 6.3.5.4). Catalysed by asparagine synthase (glutamine-hydrolysing): APZ15_13700, APZ15_28660.
* N-Acetylornithine <=> L-Ornithine. N-Acetylornithine + H2O <=> Acetate + L-Ornithine (R00669, EC 3.5.1.16). Catalysed by acetylornithine deacetylase: APZ15_14690, APZ15_36740.
* Ethanol <=> Acetaldehyde. Ethanol + NADP+ <=> Acetaldehyde + NADPH + H+ (R00746, EC 1.1.1.2). Catalysed by alcohol dehydrogenase (NADP+): APZ15_03435.
* Ethanol <=> Acetaldehyde. Ethanol + NAD+ <=> Acetaldehyde + NADH + H+ (R00754, EC 1.1.1.1). Catalysed by S-(hydroxymethyl)glutathione dehydrogenase / alcohol dehydrogenase: APZ15_00920; alcohol dehydrogenase, propanol-preferring: APZ15_31450, APZ15_32720.
* 5-Phosphoribosylamine <=> 5-Phospho-alpha-D-ribose 1-diphosphate. 5-Phosphoribosylamine + Diphosphate + L-Glutamate <=> L-Glutamine + 5-Phospho-alpha-D-ribose 1-diphosphate + H2O (R01072, EC 2.4.2.14). Catalysed by amidophosphoribosyltransferase: APZ15_19430.
* L-Leucine <=> 4-Methyl-2-oxopentanoate. L-Leucine + 2-Oxoglutarate <=> 4-Methyl-2-oxopentanoate + L-Glutamate (R01090, EC 2.6.1.42). Catalysed by branched-chain amino acid aminotransferase: APZ15_01055.
* Butanoyl-CoA <=> Crotonoyl-CoA. Butanoyl-CoA + NAD+ <=> Crotonoyl-CoA + NADH + H+ (R01171, EC 1.3.1.44). Catalysed by enoyl-[acyl-carrier protein] reductase / trans-2-enoyl-CoA reductase (NAD+): APZ15_23740.
* Butanoyl-CoA <=> Crotonoyl-CoA. Butanoyl-CoA + FAD <=> FADH2 + Crotonoyl-CoA (R01175, EC 1.3.8.7). Catalysed by acyl-CoA dehydrogenase: APZ15_12915, APZ15_17935, APZ15_25690, APZ15_34310.
* Phenyllactate <=> Phenylpyruvate. Phenyllactate + NAD+ <=> Phenylpyruvate + NADH + H+ (R01370, EC 1.1.1.237). Catalysed by hydroxycarboxylate dehydrogenase B: APZ15_28390.
* Phenyllactate <=> Phenylpyruvate. Phenyllactate + NADP+ <=> Phenylpyruvate + NADPH + H+ (R01371, EC 1.1.1.237). Catalysed by hydroxycarboxylate dehydrogenase B: APZ15_28390.
* alpha-D-Glucose <=> beta-D-Glucose (R01602, EC 5.1.3.3). Catalysed by aldose 1-epimerase: APZ15_06680, APZ15_34600.
* beta-D-Glucose <=> beta-D-Glucose 6-phosphate. ATP + beta-D-Glucose <=> ADP + beta-D-Glucose 6-phosphate (R01600, EC 2.7.1.2). Catalysed by glucokinase: APZ15_08490.
* Apo-[acyl-carrier protein] <=> Acyl-carrier protein. CoA + Apo-[acyl-carrier protein] <=> Adenosine 3',5'-bisphosphate + Acyl-carrier protein (R01625, EC 2.7.8.7). Catalysed by holo-[acyl-carrier protein] synthase: APZ15_09395.
* alpha-D-Glucose <=> alpha-D-Glucose 6-phosphate. ATP + alpha-D-Glucose <=> ADP + alpha-D-Glucose 6-phosphate (R01786, EC 2.7.1.2). Catalysed by glucokinase: APZ15_08490.
* N-Acetylornithine <=> N-Acetyl-L-glutamate 5-semialdehyde. N-Acetylornithine + 2-Oxoglutarate <=> N-Acetyl-L-glutamate 5-semialdehyde + L-Glutamate (R02283, EC 2.6.1.11). Catalysed by acetylornithine/N-succinyldiaminopimelate aminotransferase: argD (APZ15_00370).
* Prunasin <=> Mandelonitrile. Prunasin + H2O <=> Mandelonitrile + D-Glucose (R02558, EC 3.2.1.21). Catalysed by beta-glucosidase: APZ15_17365, APZ15_18030.
* (R,R)-Butane-2,3-diol <=> (R)-Acetoin. (R,R)-Butane-2,3-diol + NAD+ <=> (R)-Acetoin + NADH + H+ (R02946, EC 1.1.1.4). Catalysed by (R,R)-butanediol dehydrogenase / meso-butanediol dehydrogenase / diacetyl reductase: APZ15_25320, APZ15_30490; meso-butanediol dehydrogenase / (S,S)-butanediol dehydrogenase / diacetyl reductase: APZ15_14155.
* Prunasin <=> Amygdalin. Prunasin + D-Glucose <=> Amygdalin + H2O (R02985, EC 3.2.1.21). Catalysed by beta-glucosidase: APZ15_17365, APZ15_18030.
* (S)-3-Hydroxybutanoyl-CoA <=> Crotonoyl-CoA. (S)-3-Hydroxybutanoyl-CoA <=> Crotonoyl-CoA + H2O (R03026, EC 4.2.1.17). Catalysed by enoyl-CoA hydratase: APZ15_06275.
* (S)-2-Methylbutanoyl-CoA <=> 2-Methylbut-2-enoyl-CoA. (S)-2-Methylbutanoyl-CoA + Acceptor <=> 2-Methylbut-2-enoyl-CoA + Reduced acceptor (R03172, EC 1.3.8.7). Catalysed by acyl-CoA dehydrogenase: APZ15_12915, APZ15_17935, APZ15_25690, APZ15_34310.
* Links (S)-2-Methylbutanoyl-CoA and CoA. (S)-2-Methylbutanoyl-CoA + Enzyme N6-(dihydrolipoyl)lysine <=> CoA + [Dihydrolipoyllysine-residue (2-methylpropanoyl)transferase] S-(2-methylbutanoyl)dihydrolipoyllysine (R03174, EC 2.3.1.168). Catalysed by 2-oxoisovalerate dehydrogenase E2 component (dihydrolipoyl transacylase): APZ15_09895.
* (R)-3-(4-Hydroxyphenyl)lactate <=> 3-(4-Hydroxyphenyl)pyruvate. (R)-3-(4-Hydroxyphenyl)lactate + NAD+ <=> 3-(4-Hydroxyphenyl)pyruvate + NADH + H+ (R03337, EC 1.1.1.237). Catalysed by hydroxycarboxylate dehydrogenase B: APZ15_28390.
* (R)-3-(4-Hydroxyphenyl)lactate <=> 3-(4-Hydroxyphenyl)pyruvate. (R)-3-(4-Hydroxyphenyl)lactate + NADP+ <=> 3-(4-Hydroxyphenyl)pyruvate + NADPH + H+ (R03339, EC 1.1.1.237). Catalysed by hydroxycarboxylate dehydrogenase B: APZ15_28390.
* (S,S)-Butane-2,3-diol <=> (S)-Acetoin. (S,S)-Butane-2,3-diol + NAD+ <=> (S)-Acetoin + NADH + H+ (R03707, EC 1.1.1.76). Catalysed by meso-butanediol dehydrogenase / (S,S)-butanediol dehydrogenase / diacetyl reductase: APZ15_14155; meso-butanediol dehydrogenase / (S,S)-butanediol dehydrogenase / diacetyl reductase: APZ15_28985, APZ15_31370.
* 5-Phosphoribosylamine <=> 5'-Phosphoribosylglycinamide. ATP + 5-Phosphoribosylamine + Glycine <=> ADP + Orthophosphate + 5'-Phosphoribosylglycinamide (R04144, EC 6.3.4.13). Catalysed by phosphoribosylamine---glycine ligase: APZ15_16820.
* 5'-Phosphoribosylglycinamide <=> 5'-Phosphoribosyl-N-formylglycinamide. 10-Formyltetrahydrofolate + 5'-Phosphoribosylglycinamide <=> Tetrahydrofolate + 5'-Phosphoribosyl-N-formylglycinamide (R04325, EC 2.1.2.2). Catalysed by phosphoribosylglycinamide formyltransferase 1: APZ15_00465.
* 5'-Phosphoribosyl-N-formylglycinamide <=> 2-(Formamido)-N1-(5'-phosphoribosyl)acetamidine. ATP + 5'-Phosphoribosyl-N-formylglycinamide + L-Glutamine + H2O <=> ADP + Orthophosphate + 2-(Formamido)-N1-(5'-phosphoribosyl)acetamidine + L-Glutamate (R04463, EC 6.3.5.3). Catalysed by phosphoribosylformylglycinamidine synthase: APZ15_14515.
* 2-(Formamido)-N1-(5'-phosphoribosyl)acetamidine <=> Aminoimidazole ribotide. ATP + 2-(Formamido)-N1-(5'-phosphoribosyl)acetamidine <=> ADP + Orthophosphate + Aminoimidazole ribotide (R04208, EC 6.3.3.1). Catalysed by phosphoribosylformylglycinamidine cyclo-ligase: APZ15_07390.
* Aminoimidazole ribotide <=> 5-Carboxyamino-1-(5-phospho-D-ribosyl)imidazole. ATP + Aminoimidazole ribotide + HCO3- <=> ADP + Orthophosphate + 5-Carboxyamino-1-(5-phospho-D-ribosyl)imidazole (R07404, EC 6.3.4.18). Catalysed by 5-(carboxyamino)imidazole ribonucleotide synthase: APZ15_01015.
* 5-Carboxyamino-1-(5-phospho-D-ribosyl)imidazole <=> 1-(5-Phospho-D-ribosyl)-5-amino-4-imidazolecarboxylate (R07405, EC 5.4.99.18). Catalysed by 5-(carboxyamino)imidazole ribonucleotide mutase: APZ15_01020.
* 1-(5-Phospho-D-ribosyl)-5-amino-4-imidazolecarboxylate <=> 1-(5'-Phosphoribosyl)-5-amino-4-(N-succinocarboxamide)-imidazole. ATP + 1-(5-Phospho-D-ribosyl)-5-amino-4-imidazolecarboxylate + L-Aspartate <=> ADP + Orthophosphate + 1-(5'-Phosphoribosyl)-5-amino-4-(N-succinocarboxamide)-imidazole (R04591, EC 6.3.2.6). Catalysed by phosphoribosylaminoimidazole-succinocarboxamide synthase: APZ15_01025.
* 1-(5'-Phosphoribosyl)-5-amino-4-(N-succinocarboxamide)-imidazole <=> 1-(5'-Phosphoribosyl)-5-amino-4-imidazolecarboxamide. 1-(5'-Phosphoribosyl)-5-amino-4-(N-succinocarboxamide)-imidazole <=> Fumarate + 1-(5'-Phosphoribosyl)-5-amino-4-imidazolecarboxamide (R04559, EC 4.3.2.2). Catalysed by adenylosuccinate lyase: APZ15_06905.
* 1-(5'-Phosphoribosyl)-5-amino-4-imidazolecarboxamide <=> 1-(5'-Phosphoribosyl)-5-formamido-4-imidazolecarboxamide. 10-Formyltetrahydrofolate + 1-(5'-Phosphoribosyl)-5-amino-4-imidazolecarboxamide <=> Tetrahydrofolate + 1-(5'-Phosphoribosyl)-5-formamido-4-imidazolecarboxamide (R04560, EC 2.1.2.3). Catalysed by phosphoribosylaminoimidazolecarboxamide formyltransferase / IMP cyclohydrolase: purH.
* 5'-Phosphoribosylglycinamide <=> 5'-Phosphoribosyl-N-formylglycinamide. Formate + ATP + 5'-Phosphoribosylglycinamide <=> ADP + Orthophosphate + 5'-Phosphoribosyl-N-formylglycinamide (R06974, EC 6.3.1.21). Catalysed by phosphoribosylglycinamide formyltransferase 2: APZ15_16950.
* (2S,3S)-3-Hydroxy-2-methylbutanoyl-CoA <=> 2-Methylbut-2-enoyl-CoA. (2S,3S)-3-Hydroxy-2-methylbutanoyl-CoA <=> 2-Methylbut-2-enoyl-CoA + H2O (R04204, EC 4.2.1.17). Catalysed by enoyl-CoA hydratase: APZ15_06275.
* 2-Octaprenyl-6-methoxy-1,4-benzoquinone <=> 2-Octaprenyl-3-methyl-6-methoxy-1,4-benzoquinone. 2-Octaprenyl-6-methoxy-1,4-benzoquinone + S-Adenosyl-L-methionine <=> 2-Octaprenyl-3-methyl-6-methoxy-1,4-benzoquinone + S-Adenosyl-L-homocysteine (R04990). Catalysed by demethylmenaquinone methyltransferase / 2-methoxy-6-polyprenyl-1,4-benzoquinol methylase: APZ15_01520.
* Ethanol <=> Acetaldehyde. Ethanol + 2 Ferricytochrome c <=> 2 Ferrocytochrome c + Acetaldehyde + 2 H+ (R05198, EC 1.1.2.8). Catalysed by alcohol dehydrogenase (cytochrome c): APZ15_22225.
* 2-Octaprenyl-3-methyl-5-hydroxy-6-methoxy-1,4-benzoquinone <=> Ubiquinone-8. 2-Octaprenyl-3-methyl-5-hydroxy-6-methoxy-1,4-benzoquinone + S-Adenosyl-L-methionine <=> Ubiquinone-8 + S-Adenosyl-L-homocysteine (R05614, EC 2.1.1.64). Catalysed by 2-polyprenyl-6-hydroxyphenyl methylase / 3-demethylubiquinone-9 3-methyltransferase: APZ15_08890.
* Diplopterol <=> Squalene. Squalene + H2O <=> Diplopterol (R07323, EC 4.2.1.129). Catalysed by squalene-hopene/tetraprenyl-beta-curcumene cyclase: APZ15_24775, APZ15_33895.
* meso-2,3-Butanediol <=> (S)-Acetoin. meso-2,3-Butanediol + NAD+ <=> (S)-Acetoin + NADH + H+ (R10504, EC 1.1.1.-). Catalysed by (R,R)-butanediol dehydrogenase / meso-butanediol dehydrogenase / diacetyl reductase: APZ15_25320, APZ15_30490.
* meso-2,3-Butanediol <=> (R)-Acetoin. meso-2,3-Butanediol + NAD+ <=> (R)-Acetoin + NADH + H+ (R10505, EC 1.1.1.-). Catalysed by meso-butanediol dehydrogenase / (S,S)-butanediol dehydrogenase / diacetyl reductase: APZ15_14155; meso-butanediol dehydrogenase / (S,S)-butanediol dehydrogenase / diacetyl reductase: APZ15_28985, APZ15_31370.
* UDP-glucose <=> D-Glucose 1-phosphate. UTP + D-Glucose 1-phosphate <=> Diphosphate + UDP-glucose (R00289, EC 2.7.7.9). Catalysed by UTP--glucose-1-phosphate uridylyltransferase: APZ15_11040, APZ15_19380.
* D-Fructose <=> D-Fructose 6-phosphate. ATP + D-Fructose <=> ADP + D-Fructose 6-phosphate (R00760, EC 2.7.1.4). Catalysed by fructokinase: APZ15_00885, APZ15_02780, APZ15_11535.
* Sucrose <=> D-Fructose. Sucrose + H2O <=> D-Fructose + D-Glucose (R00801, EC 3.2.1.20). Catalysed by alpha-glucosidase: APZ15_18240.
* UDP-glucose <=> alpha,alpha'-Trehalose 6-phosphate. UDP-glucose + alpha-D-Glucose 6-phosphate <=> UDP + alpha,alpha'-Trehalose 6-phosphate (R02737, EC 2.4.1.15). Catalysed by trehalose 6-phosphate synthase: APZ15_09515, APZ15_17230, APZ15_31435.
* alpha,alpha'-Trehalose 6-phosphate <=> alpha,alpha-Trehalose. alpha,alpha'-Trehalose 6-phosphate + H2O <=> alpha,alpha-Trehalose + Orthophosphate (R02778, EC 3.1.3.12). Catalysed by trehalose 6-phosphate phosphatase: APZ15_09510.
* (S)-3-Methyl-2-oxopentanoic acid + Enzyme N6-(lipoyl)lysine <=> [Dihydrolipoyllysine-residue (2-methylpropanoyl)transferase] S-(2-methylbutanoyl)dihydrolipoyllysine + CO2 (R04225, EC 1.2.4.4). Catalysed by 2-oxoisovalerate dehydrogenase E1 component subunit alpha: APZ15_09885; 2-oxoisovalerate dehydrogenase E1 component subunit beta: APZ15_09890.
* Prephytoene diphosphate <=> all-trans-Phytoene + Diphosphate (R07270, EC 2.5.1.32). Catalysed by 15-cis-phytoene synthase: APZ15_14635.
* Enzyme N6-(dihydrolipoyl)lysine + NAD+ <=> Enzyme N6-(lipoyl)lysine + NADH + H+ (R07618, EC 1.8.1.4). Catalysed by dihydrolipoyl dehydrogenase: APZ15_09900, APZ15_11385, APZ15_15915, APZ15_37905.

Other genes on the map
* APZ15_09305: phosphate acyltransferase [K03621; EC 2.3.1.274]
* APZ15_12785: ornithine monooxygenase [K10531; EC 1.14.13.195, 1.14.13.196]
* APZ15_12640: N-carbamoylputrescine amidase [K12251; EC 3.5.1.53]
* APZ15_26795: peptidase C45 [K19200]

Modules complete in this genome
* Valine/isoleucine biosynthesis, pyruvate => valine / 2-oxobutanoate => isoleucine (M00019)
* Cysteine biosynthesis, serine => cysteine (M00021)
* Shikimate pathway, phosphoenolpyruvate + erythrose-4P => chorismate (M00022)
* Tryptophan biosynthesis, chorismate => tryptophan (M00023)
* Phenylalanine biosynthesis, chorismate => phenylpyruvate => phenylalanine (M00024)
* Riboflavin biosynthesis, plants and bacteria, GTP => riboflavin/FMN/FAD (M00125)
* Histidine biosynthesis, PRPP => histidine (M00026)
* Glyoxylate cycle (M00012)
* Ubiquinone biosynthesis, prokaryotes, chorismate (+ polyprenyl-PP) => ubiquinol (M00117)
* Pantothenate biosynthesis, valine/L-aspartate => pantothenate (M00119)
* Threonine biosynthesis, aspartate => homoserine => threonine (M00018)
* Heme biosynthesis, plants and bacteria, glutamate => heme (M00121)
* Leucine biosynthesis, 2-oxoisovalerate => 2-oxoisocaproate (M00432)
* Pyrrolnitrin biosynthesis, tryptophan => pyrrolnitrin (M00790)
* dTDP-L-Rha biosynthesis, Glc-1P => dTDP-L-Rha (M00793)
